# Metabolic pathways - Listeria monocytogenes CLIP 80459 (serotype 4b) (part 2 of 6)
KEGG pathway lmc01100
Organism: Listeria monocytogenes CLIP 80459 (serotype 4b) (Prokaryotes > Bacteria > Bacilli > Listeria)
Genes are placed on KEGG's reference pathway by orthology. The organism may not use every step.

## Lysine biosynthesis, acetyl-DAP pathway, aspartate => lysine (module M00525, complete in this genome)
Step 1: L-Aspartate <=> 4-Phospho-L-aspartate. ATP + L-Aspartate <=> ADP + 4-Phospho-L-aspartate (R00480, EC 2.7.2.4). Catalysed by aspartate kinase: Lm4b_01240, Lm4b_01446, Lm4b_02344.
Step 2: 4-Phospho-L-aspartate <=> L-Aspartate 4-semialdehyde. L-Aspartate 4-semialdehyde + Orthophosphate + NADP+ <=> 4-Phospho-L-aspartate + NADPH + H+ (R02291, EC 1.2.1.11). Catalysed by aspartate-semialdehyde dehydrogenase: Lm4b_01447.
Step 3: L-Aspartate 4-semialdehyde <=> (2S,4S)-4-Hydroxy-2,3,4,5-tetrahydrodipicolinate. L-Aspartate 4-semialdehyde + Pyruvate <=> (2S,4S)-4-Hydroxy-2,3,4,5-tetrahydrodipicolinate + H2O (R10147, EC 4.3.3.7). Catalysed by 4-hydroxy-tetrahydrodipicolinate synthase: Lm4b_01445.
Step 4: (2S,4S)-4-Hydroxy-2,3,4,5-tetrahydrodipicolinate <=> 2,3,4,5-Tetrahydrodipicolinate. 2,3,4,5-Tetrahydrodipicolinate + NAD+ + H2O <=> (2S,4S)-4-Hydroxy-2,3,4,5-tetrahydrodipicolinate + NADH + H+ (R04198, EC 1.17.1.8). Catalysed by 4-hydroxy-tetrahydrodipicolinate reductase: dapB (Lm4b_01924). Alternatively: 2,3,4,5-Tetrahydrodipicolinate + NADP+ + H2O <=> (2S,4S)-4-Hydroxy-2,3,4,5-tetrahydrodipicolinate + NADPH + H+ (R04199, EC 1.17.1.8). Catalysed by 4-hydroxy-tetrahydrodipicolinate reductase: dapB.
Step 5: 2,3,4,5-Tetrahydrodipicolinate <=> N-Acetyl-L-2-amino-6-oxopimelate. 2,3,4,5-Tetrahydrodipicolinate + Acetyl-CoA + H2O <=> N-Acetyl-L-2-amino-6-oxopimelate + CoA (R04364, EC 2.3.1.89). Catalysed by tetrahydrodipicolinate N-acetyltransferase: Lm4b_01031.
Step 6: N-Acetyl-L-2-amino-6-oxopimelate <=> N6-Acetyl-LL-2,6-diaminoheptanedioate. N6-Acetyl-LL-2,6-diaminoheptanedioate + 2-Oxoglutarate <=> N-Acetyl-L-2-amino-6-oxopimelate + L-Glutamate (R04467, EC 2.6.1.-). Catalysed by aminotransferase: Lm4b_01026.
Step 7: N6-Acetyl-LL-2,6-diaminoheptanedioate <=> LL-2,6-Diaminoheptanedioate. N6-Acetyl-LL-2,6-diaminoheptanedioate + H2O <=> Acetate + LL-2,6-Diaminoheptanedioate (R02733, EC 3.5.1.47). Catalysed by N-acetyldiaminopimelate deacetylase: Lm4b_01032.
Step 8: LL-2,6-Diaminoheptanedioate <=> meso-2,6-Diaminoheptanedioate (R02735, EC 5.1.1.7). Catalysed by diaminopimelate epimerase: Lm4b_02030.
Step 9: meso-2,6-Diaminoheptanedioate <=> L-Lysine. meso-2,6-Diaminoheptanedioate <=> L-Lysine + CO2 (R00451, EC 4.1.1.20). Catalysed by diaminopimelate decarboxylase: lysA (Lm4b_01971).

## Methionine biosynthesis, aspartate => homoserine => methionine (module M00017, complete in this genome)
Step 1: L-Aspartate <=> 4-Phospho-L-aspartate. Reaction R00480 (Lm4b_01240, Lm4b_01446, Lm4b_02344), as in step 1 of module M00525.
Step 2: 4-Phospho-L-aspartate <=> L-Aspartate 4-semialdehyde. Reaction R02291 (Lm4b_01447), as in step 2 of module M00525.
Step 3: L-Aspartate 4-semialdehyde <=> L-Homoserine. L-Homoserine + NAD+ <=> L-Aspartate 4-semialdehyde + NADH + H+ (R01773, EC 1.1.1.3). Catalysed by homoserine dehydrogenase: hom (Lm4b_02516). Alternatively: L-Homoserine + NADP+ <=> L-Aspartate 4-semialdehyde + NADPH + H+ (R01775, EC 1.1.1.3). Catalysed by homoserine dehydrogenase: hom.
Step 4: L-Homoserine <=> O-Succinyl-L-homoserine. Succinyl-CoA + L-Homoserine <=> CoA + O-Succinyl-L-homoserine (R01777, EC 2.3.1.46). Catalysed by homoserine O-acetyltransferase/O-succinyltransferase: Lm4b_00620.
Step 5: O-Succinyl-L-homoserine <=> L-Cystathionine. O-Succinyl-L-homoserine + L-Cysteine <=> L-Cystathionine + Succinate (R03260, EC 2.5.1.48). Catalysed by cystathionine gamma-synthase: Lm4b_01693.
Step 6: From the product of step 3: L-Homoserine <=> O-Phospho-L-homoserine. ATP + L-Homoserine <=> ADP + O-Phospho-L-homoserine (R01771, EC 2.7.1.39). Catalysed by homoserine kinase: thrB (Lm4b_02514).
Step 7: O-Phospho-L-homoserine <=> L-Cystathionine. Reaction R13363. No gene is listed for this step.
Step 8: L-Cystathionine <=> L-Homocysteine. L-Cystathionine + H2O <=> L-Homocysteine + Ammonia + Pyruvate (R01286, EC 4.4.1.13). Catalysed by cysteine-S-conjugate beta-lyase: Lm4b_01692; cysteine-S-conjugate beta-lyase: Lm4b_02340.
Step 9: L-Homocysteine <=> L-Methionine. 5-Methyltetrahydrofolate + L-Homocysteine <=> Tetrahydrofolate + L-Methionine (R00946, EC 2.1.1.13). Catalysed by methionine synthase / methylenetetrahydrofolate reductase (NADH): Lm4b_01691. Alternatively: 5-Methyltetrahydropteroyltri-L-glutamate + L-Homocysteine <=> Tetrahydropteroyltri-L-glutamate + L-Methionine (R04405, EC 2.1.1.14). Catalysed by 5-methyltetrahydropteroyltriglutamate--homocysteine methyltransferase: Lm4b_01694.

## Menaquinone biosynthesis, chorismate (+ polyprenyl-PP) => menaquinol (module M00116, complete in this genome)
Step 1: Chorismate <=> Isochorismate (R01717, EC 5.4.4.2). Catalysed by menaquinone-specific isochorismate synthase: menF (Lm4b_01689).
Step 2: Isochorismate <=> 2-Succinyl-5-enolpyruvyl-6-hydroxy-3-cyclohexene-1-carboxylate. Isochorismate + 2-Oxoglutarate <=> 2-Succinyl-5-enolpyruvyl-6-hydroxy-3-cyclohexene-1-carboxylate + CO2 (R08165, EC 2.2.1.9). Catalysed by 2-succinyl-5-enolpyruvyl-6-hydroxy-3-cyclohexene-1-carboxylate synthase: menD (Lm4b_01688).
Step 3: 2-Succinyl-5-enolpyruvyl-6-hydroxy-3-cyclohexene-1-carboxylate <=> (1R,6R)-6-Hydroxy-2-succinylcyclohexa-2,4-diene-1-carboxylate. 2-Succinyl-5-enolpyruvyl-6-hydroxy-3-cyclohexene-1-carboxylate <=> (1R,6R)-6-Hydroxy-2-succinylcyclohexa-2,4-diene-1-carboxylate + Pyruvate (R08166, EC 4.2.99.20). Catalysed by 2-succinyl-6-hydroxy-2,4-cyclohexadiene-1-carboxylate synthase: Lm4b_01687.
Step 4: (1R,6R)-6-Hydroxy-2-succinylcyclohexa-2,4-diene-1-carboxylate <=> 2-Succinylbenzoate. 2-Succinylbenzoate + H2O <=> (1R,6R)-6-Hydroxy-2-succinylcyclohexa-2,4-diene-1-carboxylate (R04031, EC 4.2.1.113). Catalysed by o-succinylbenzoate synthase: Lm4b_02489.
Step 5: 2-Succinylbenzoate <=> 2-Succinylbenzoyl-CoA. ATP + 2-Succinylbenzoate + CoA <=> AMP + Diphosphate + 2-Succinylbenzoyl-CoA (R04030, EC 6.2.1.26). Catalysed by o-succinylbenzoate---CoA ligase: menE (Lm4b_01685).
Step 6: 2-Succinylbenzoyl-CoA <=> 1,4-Dihydroxy-2-naphthoyl-CoA. 2-Succinylbenzoyl-CoA <=> 1,4-Dihydroxy-2-naphthoyl-CoA + H2O (R07263, EC 4.1.3.36). Catalysed by naphthoate synthase: menB (Lm4b_01686).
Step 7: 1,4-Dihydroxy-2-naphthoyl-CoA <=> 1,4-Dihydroxy-2-naphthoate. 1,4-Dihydroxy-2-naphthoyl-CoA + H2O <=> 1,4-Dihydroxy-2-naphthoate + CoA (R07262, EC 3.1.2.28). Catalysed by 1,4-dihydroxy-2-naphthoyl-CoA hydrolase: Lm4b_02357.
Step 8: 1,4-Dihydroxy-2-naphthoate + all-trans-Polyprenyl diphosphate <=> Demethylmenaquinol. all-trans-Polyprenyl diphosphate + 1,4-Dihydroxy-2-naphthoate <=> Demethylmenaquinol + Diphosphate + CO2 (R10757, EC 2.5.1.74). Catalysed by 1,4-dihydroxy-2-naphthoate polyprenyltransferase: Lm4b_01690.
Step 9: Demethylmenaquinol <=> Menaquinol. Demethylmenaquinol + S-Adenosyl-L-methionine <=> Menaquinol + S-Adenosyl-L-homocysteine (R09736, EC 2.1.1.163). Catalysed by demethylmenaquinone methyltransferase / 2-methoxy-6-polyprenyl-1,4-benzoquinol methylase: menH (Lm4b_01948).

## C5 isoprenoid biosynthesis, non-mevalonate pathway (module M00096, complete in this genome)
Step 1: D-Glyceraldehyde 3-phosphate + Pyruvate <=> 1-Deoxy-D-xylulose 5-phosphate. Pyruvate + D-Glyceraldehyde 3-phosphate <=> 1-Deoxy-D-xylulose 5-phosphate + CO2 (R05636, EC 2.2.1.7). Catalysed by 1-deoxy-D-xylulose-5-phosphate synthase: tktB (Lm4b_01374).
Step 2: 1-Deoxy-D-xylulose 5-phosphate <=> 2-C-Methyl-D-erythritol 4-phosphate. 2-C-Methyl-D-erythritol 4-phosphate + NADP+ <=> 1-Deoxy-D-xylulose 5-phosphate + NADPH + H+ (R05688, EC 1.1.1.267). Catalysed by 1-deoxy-D-xylulose-5-phosphate reductoisomerase: Lm4b_01325.
Step 3: 2-C-Methyl-D-erythritol 4-phosphate <=> 4-(Cytidine 5'-diphospho)-2-C-methyl-D-erythritol. 2-C-Methyl-D-erythritol 4-phosphate + CTP <=> 4-(Cytidine 5'-diphospho)-2-C-methyl-D-erythritol + Diphosphate (R05633, EC 2.7.7.60). Catalysed by 2-C-methyl-D-erythritol 4-phosphate cytidylyltransferase: Lm4b_00255.
Step 4: 4-(Cytidine 5'-diphospho)-2-C-methyl-D-erythritol <=> 2-Phospho-4-(cytidine 5'-diphospho)-2-C-methyl-D-erythritol. 4-(Cytidine 5'-diphospho)-2-C-methyl-D-erythritol + ATP <=> 2-Phospho-4-(cytidine 5'-diphospho)-2-C-methyl-D-erythritol + ADP (R05634, EC 2.7.1.148). Catalysed by 4-diphosphocytidyl-2-C-methyl-D-erythritol kinase: Lm4b_00187.
Step 5: 2-Phospho-4-(cytidine 5'-diphospho)-2-C-methyl-D-erythritol <=> 2-C-Methyl-D-erythritol 2,4-cyclodiphosphate. 2-Phospho-4-(cytidine 5'-diphospho)-2-C-methyl-D-erythritol <=> 2-C-Methyl-D-erythritol 2,4-cyclodiphosphate + CMP (R05637, EC 4.6.1.12). Catalysed by 2-C-methyl-D-erythritol 2,4-cyclodiphosphate synthase: Lm4b_00256.
Step 6: 2-C-Methyl-D-erythritol 2,4-cyclodiphosphate <=> 1-Hydroxy-2-methyl-2-butenyl 4-diphosphate. 2-C-Methyl-D-erythritol 2,4-cyclodiphosphate + 2 Reduced ferredoxin <=> 1-Hydroxy-2-methyl-2-butenyl 4-diphosphate + H2O + 2 Oxidized ferredoxin (R08689, EC 1.17.7.1). Catalysed by (E)-4-hydroxy-3-methylbut-2-enyl-diphosphate synthase: Lm4b_01451. Alternatively: 1-Hydroxy-2-methyl-2-butenyl 4-diphosphate + H2O + Oxidized flavodoxin <=> 2-C-Methyl-D-erythritol 2,4-cyclodiphosphate + Reduced flavodoxin (R10859, EC 1.17.7.3). Catalysed by (E)-4-hydroxy-3-methylbut-2-enyl-diphosphate synthase: Lm4b_01451.
Step 7: 1-Hydroxy-2-methyl-2-butenyl 4-diphosphate <=> Isopentenyl diphosphate. 1-Hydroxy-2-methyl-2-butenyl 4-diphosphate + 2 Reduced ferredoxin + 2 H+ <=> Isopentenyl diphosphate + 2 Oxidized ferredoxin + H2O (R05884, EC 1.17.7.4). Catalysed by 4-hydroxy-3-methylbut-2-en-1-yl diphosphate reductase: Lm4b_01461.
Step 8: Isopentenyl diphosphate <=> Dimethylallyl diphosphate (R01123, EC 5.3.3.2). Catalysed by isopentenyl-diphosphate Delta-isomerase: Lm4b_01392.

## Heme biosynthesis, bacteria, glutamyl-tRNA => coproporphyrin III => heme (module M00926, complete in this genome)
Step 1: L-Glutamyl-tRNA(Glu) <=> (S)-4-Amino-5-oxopentanoate. L-Glutamyl-tRNA(Glu) + NADPH + H+ <=> (S)-4-Amino-5-oxopentanoate + tRNA(Glu) + NADP+ (R04109, EC 1.2.1.70). Catalysed by glutamyl-tRNA reductase: hemA (Lm4b_01568).
Step 2: (S)-4-Amino-5-oxopentanoate <=> 5-Aminolevulinate. 5-Aminolevulinate <=> (S)-4-Amino-5-oxopentanoate (R02272, EC 5.4.3.8). Catalysed by glutamate-1-semialdehyde 2,1-aminomutase: hemL (Lm4b_01564), gsaB (Lm4b_01699).
Step 3: 5-Aminolevulinate <=> Porphobilinogen. 2 5-Aminolevulinate <=> Porphobilinogen + 2 H2O (R00036, EC 4.2.1.24). Catalysed by porphobilinogen synthase: hemB (Lm4b_01565).
Step 4: Porphobilinogen <=> Hydroxymethylbilane. 4 Porphobilinogen + H2O <=> Hydroxymethylbilane + 4 Ammonia (R00084, EC 2.5.1.61). Catalysed by hydroxymethylbilane synthase: hemC (Lm4b_01567).
Step 5: Hydroxymethylbilane <=> Uroporphyrinogen III. Hydroxymethylbilane <=> Uroporphyrinogen III + H2O (R03165, EC 4.2.1.75). Catalysed by uroporphyrinogen-III synthase: Lm4b_01566; uroporphyrinogen III methyltransferase / synthase: Lm4b_01205.
Step 6: Uroporphyrinogen III <=> Coproporphyrinogen III. Uroporphyrinogen III <=> Coproporphyrinogen III + 4 CO2 (R03197, EC 4.1.1.37). Catalysed by uroporphyrinogen decarboxylase: hemE (Lm4b_02239).
Step 7: Coproporphyrinogen III <=> Coproporphyrin III. Coproporphyrinogen III + 3 Oxygen <=> Coproporphyrin III + 3 Hydrogen peroxide (R04178, EC 1.3.3.15). Catalysed by protoporphyrinogen/coproporphyrinogen III oxidase: Lm4b_00902.
Step 8: Coproporphyrin III <=> Fe-coproporphyrin III. Fe-coproporphyrin III + 2 H+ <=> Coproporphyrin III + Fe2+ (R11329, EC 4.99.1.9). Catalysed by protoporphyrin/coproporphyrin ferrochelatase: Lm4b_02238.
Step 9: Fe-coproporphyrin III <=> Heme. Fe-coproporphyrin III + 2 Hydrogen peroxide <=> Heme + 2 CO2 + 4 H2O (R11522, EC 1.3.98.5). Catalysed by hydrogen peroxide-dependent heme synthase: Lm4b_02135.

## Deoxyribonucleotide biosynthesis, ADP/GDP/CDP/UDP => dATP/dGTP/dCTP/dUTP (module M00053, complete in this genome)
Step 1: ADP <=> dADP. dADP + Thioredoxin disulfide + H2O <=> Thioredoxin + ADP (R02017, EC 1.17.4.1). Catalysed by ribonucleoside-diphosphate reductase alpha chain: Lm4b_02180; ribonucleoside-diphosphate reductase beta chain: Lm4b_02179.
Step 2: dADP <=> dATP. ATP + dADP <=> ADP + dATP (R01137, EC 2.7.4.6). Catalysed by nucleoside-diphosphate kinase: ndk (Lm4b_01946).
Step 3: New starting compound: GDP <=> dGDP. dGDP + Thioredoxin disulfide + H2O <=> GDP + Thioredoxin (R02019, EC 1.17.4.1). Catalysed by ribonucleoside-diphosphate reductase alpha chain: Lm4b_02180; ribonucleoside-diphosphate reductase beta chain: Lm4b_02179.
Step 4: dGDP <=> dGTP. ATP + dGDP <=> ADP + dGTP (R01857, EC 2.7.4.6). Catalysed by nucleoside-diphosphate kinase: ndk.
Step 5: New starting compound: CDP <=> dCDP. dCDP + Thioredoxin disulfide + H2O <=> Thioredoxin + CDP (R02024, EC 1.17.4.1). Catalysed by ribonucleoside-diphosphate reductase alpha chain: Lm4b_02180; ribonucleoside-diphosphate reductase beta chain: Lm4b_02179.
Step 6: dCDP <=> dCTP. ATP + dCDP <=> ADP + dCTP (R02326, EC 2.7.4.6). Catalysed by nucleoside-diphosphate kinase: ndk.
Step 7: New starting compound: UDP <=> dUDP. dUDP + Thioredoxin disulfide + H2O <=> Thioredoxin + UDP (R02018, EC 1.17.4.1). Catalysed by ribonucleoside-diphosphate reductase alpha chain: Lm4b_02180; ribonucleoside-diphosphate reductase beta chain: Lm4b_02179.
Step 8: dUDP <=> dUTP. ATP + dUDP <=> ADP + dUTP (R02331, EC 2.7.4.6). Catalysed by nucleoside-diphosphate kinase: ndk.

## Shikimate pathway, phosphoenolpyruvate + erythrose-4P => chorismate (module M00022, complete in this genome)
Step 1: Phosphoenolpyruvate + D-Erythrose 4-phosphate <=> 2-Dehydro-3-deoxy-D-arabino-heptonate 7-phosphate. Phosphoenolpyruvate + D-Erythrose 4-phosphate + H2O <=> 2-Dehydro-3-deoxy-D-arabino-heptonate 7-phosphate + Orthophosphate (R01826, EC 2.5.1.54). Catalysed by 3-deoxy-7-phosphoheptulonate synthase / chorismate mutase: aroA (Lm4b_01611).
Step 2: 2-Dehydro-3-deoxy-D-arabino-heptonate 7-phosphate <=> 3-Dehydroquinate. 2-Dehydro-3-deoxy-D-arabino-heptonate 7-phosphate <=> 3-Dehydroquinate + Orthophosphate (R03083, EC 4.2.3.4). Catalysed by 3-dehydroquinate synthase: aroB (Lm4b_01944).
Step 3: 3-Dehydroquinate <=> 3-Dehydroshikimate. 3-Dehydroquinate <=> 3-Dehydroshikimate + H2O (R03084, EC 4.2.1.10). Catalysed by 3-dehydroquinate dehydratase I: Lm4b_00514.
Step 4: 3-Dehydroshikimate <=> Shikimate. Shikimate + NADP+ <=> 3-Dehydroshikimate + NADPH + H+ (R02413, EC 1.1.1.25). Catalysed by shikimate dehydrogenase: Lm4b_01500.
Step 5: Shikimate <=> Shikimate 3-phosphate. ATP + Shikimate <=> ADP + Shikimate 3-phosphate (R02412, EC 2.7.1.71). Catalysed by shikimate kinase: Lm4b_01763.
Step 6: Shikimate 3-phosphate <=> 5-O-(1-Carboxyvinyl)-3-phosphoshikimate. Phosphoenolpyruvate + Shikimate 3-phosphate <=> Orthophosphate + 5-O-(1-Carboxyvinyl)-3-phosphoshikimate (R03460, EC 2.5.1.19). Catalysed by 3-phosphoshikimate 1-carboxyvinyltransferase: aroE (Lm4b_01940).
Step 7: 5-O-(1-Carboxyvinyl)-3-phosphoshikimate <=> Chorismate. 5-O-(1-Carboxyvinyl)-3-phosphoshikimate <=> Chorismate + Orthophosphate (R01714, EC 4.2.3.5). Catalysed by chorismate synthase: aroF (Lm4b_01945).

## Citrate cycle, first carbon oxidation, oxaloacetate => 2-oxoglutarate (module M00010, complete in this genome)
Step 1: Oxaloacetate + Acetyl-CoA <=> Citrate. Citrate + CoA <=> Acetyl-CoA + H2O + Oxaloacetate (R00351, EC 2.3.3.5). Catalysed by 2-methylcitrate synthase: citZ (Lm4b_01578).
Step 2: Citrate <=> Isocitrate. Citrate <=> cis-Aconitate + H2O (R01325, EC 4.2.1.3). Catalysed by aconitate hydratase A / 2-methylisocitrate dehydratase: citB (Lm4b_01652). Then: Isocitrate <=> cis-Aconitate + H2O (R01900, EC 4.2.1.3). Catalysed by aconitate hydratase A / 2-methylisocitrate dehydratase: citB. Alternatively: Citrate <=> Isocitrate (R01324, EC 4.2.1.3). Catalysed by aconitate hydratase A / 2-methylisocitrate dehydratase: citB.
Step 3: Isocitrate <=> 2-Oxoglutarate. Isocitrate + NADP+ <=> Oxalosuccinate + NADPH + H+ (R01899, EC 1.1.1.42). Catalysed by isocitrate dehydrogenase: citC (Lm4b_01577). Then: Oxalosuccinate <=> 2-Oxoglutarate + CO2 (R00268, EC 1.1.1.42). Catalysed by isocitrate dehydrogenase: citC. Alternatively: Isocitrate + NADP+ <=> 2-Oxoglutarate + CO2 + NADPH + H+ (R00267, EC 1.1.1.42). Catalysed by isocitrate dehydrogenase: citC.

## UDP-MurNAc biosynthesis, Fru-6P => UDP-MurNAc (module M00995, complete in this genome)
Step 1: D-Fructose 6-phosphate <=> D-Glucosamine 6-phosphate. L-Glutamine + D-Fructose 6-phosphate <=> L-Glutamate + D-Glucosamine 6-phosphate (R00768, EC 2.6.1.16). Catalysed by glutamine---fructose-6-phosphate transaminase (isomerizing): Lm4b_00754.
Step 2: D-Glucosamine 6-phosphate <=> alpha-D-Glucosamine 1-phosphate. alpha-D-Glucosamine 1-phosphate <=> D-Glucosamine 6-phosphate (R02060, EC 5.4.2.10). Catalysed by phosphoglucosamine mutase: Lm4b_02140.
Step 3: alpha-D-Glucosamine 1-phosphate <=> N-Acetyl-alpha-D-glucosamine 1-phosphate. Acetyl-CoA + alpha-D-Glucosamine 1-phosphate <=> CoA + N-Acetyl-alpha-D-glucosamine 1-phosphate (R05332, EC 2.3.1.157). Catalysed by bifunctional UDP-N-acetylglucosamine pyrophosphorylase / glucosamine-1-phosphate N-acetyltransferase: gcaD (Lm4b_00195).
Step 4: N-Acetyl-alpha-D-glucosamine 1-phosphate <=> UDP-N-acetyl-alpha-D-glucosamine. UTP + N-Acetyl-alpha-D-glucosamine 1-phosphate <=> Diphosphate + UDP-N-acetyl-alpha-D-glucosamine (R00416, EC 2.7.7.23). Catalysed by bifunctional UDP-N-acetylglucosamine pyrophosphorylase / glucosamine-1-phosphate N-acetyltransferase: gcaD.
Step 5: UDP-N-acetyl-alpha-D-glucosamine <=> UDP-N-acetyl-3-(1-carboxyvinyl)-D-glucosamine. Phosphoenolpyruvate + UDP-N-acetyl-alpha-D-glucosamine <=> UDP-N-acetyl-3-(1-carboxyvinyl)-D-glucosamine + Orthophosphate (R00660, EC 2.5.1.7). Catalysed by UDP-N-acetylglucosamine 1-carboxyvinyltransferase: murA (Lm4b_02495), murZ (Lm4b_02520).
Step 6: UDP-N-acetyl-3-(1-carboxyvinyl)-D-glucosamine <=> UDP-N-acetylmuramate. UDP-N-acetylmuramate + NAD+ <=> UDP-N-acetyl-3-(1-carboxyvinyl)-D-glucosamine + NADH + H+ (R03191, EC 1.3.1.98). Catalysed by UDP-N-acetylmuramate dehydrogenase: Lm4b_01429. Alternatively: UDP-N-acetylmuramate + NADP+ <=> UDP-N-acetyl-3-(1-carboxyvinyl)-D-glucosamine + NADPH + H+ (R03192, EC 1.3.1.98). Catalysed by UDP-N-acetylmuramate dehydrogenase: Lm4b_01429.

## Tryptophan biosynthesis, chorismate => tryptophan (module M00023, complete in this genome)
Step 1: Chorismate <=> Anthranilate. Chorismate + Ammonia <=> Anthranilate + Pyruvate + H2O (R00985, EC 4.1.3.27). Catalysed by anthranilate synthase component I: trpE (Lm4b_01644); anthranilate synthase component II: trpG (Lm4b_01643). Alternatively: Chorismate + L-Glutamine <=> Anthranilate + Pyruvate + L-Glutamate (R00986, EC 4.1.3.27). Catalysed by anthranilate synthase component I: trpE; anthranilate synthase component II: trpG.
Step 2: Anthranilate <=> N-(5-Phospho-D-ribosyl)anthranilate. N-(5-Phospho-D-ribosyl)anthranilate + Diphosphate <=> Anthranilate + 5-Phospho-alpha-D-ribose 1-diphosphate (R01073, EC 2.4.2.18). Catalysed by anthranilate phosphoribosyltransferase: trpD (Lm4b_01642).
Step 3: N-(5-Phospho-D-ribosyl)anthranilate <=> 1-(2-Carboxyphenylamino)-1-deoxy-D-ribulose 5-phosphate (R03509, EC 5.3.1.24). Catalysed by phosphoribosylanthranilate isomerase: trpF (Lm4b_01640).
Step 4: 1-(2-Carboxyphenylamino)-1-deoxy-D-ribulose 5-phosphate <=> Indoleglycerol phosphate. 1-(2-Carboxyphenylamino)-1-deoxy-D-ribulose 5-phosphate <=> Indoleglycerol phosphate + CO2 + H2O (R03508, EC 4.1.1.48). Catalysed by indole-3-glycerol phosphate synthase: trpC (Lm4b_01641).
Step 5: Indoleglycerol phosphate <=> L-Tryptophan. L-Serine + Indoleglycerol phosphate <=> L-Tryptophan + D-Glyceraldehyde 3-phosphate + H2O (R02722, EC 4.2.1.20). Catalysed by tryptophan synthase alpha chain: trpA (Lm4b_01638); tryptophan synthase beta chain: trpB (Lm4b_01639).

## Pyrimidine deoxyribonucleotide biosynthesis, UDP => dTTP (module M00938, complete in this genome)
Step 1: UDP <=> dUDP. Reaction R02018 (Lm4b_02180, Lm4b_02179), as in step 7 of module M00053.
Step 2: dUDP <=> dUTP. Reaction R02331 (ndk), as in step 8 of module M00053.
Step 3: dUTP <=> dUMP. dUTP + H2O <=> dUMP + Diphosphate (R02100, EC 3.6.1.23). Catalysed by dUTP diphosphatase: Lm4b_01705.
Step 4: dUMP <=> dTMP. dUMP + 5,10-Methylenetetrahydrofolate <=> Dihydrofolate + dTMP (R02101, EC 2.1.1.45). Catalysed by thymidylate synthase: Lm4b_01891.
Step 5: dTMP <=> dTDP. ATP + dTMP <=> ADP + dTDP (R02094, EC 2.7.4.9). Catalysed by dTMP kinase: Lm4b_02666.
Step 6: dTDP <=> dTTP. ATP + dTDP <=> ADP + dTTP (R02093, EC 2.7.4.6). Catalysed by nucleoside-diphosphate kinase: ndk.

## Ornithine biosynthesis, glutamate => ornithine (module M00028, complete in this genome)
Step 1: L-Glutamate <=> N-Acetyl-L-glutamate. Acetyl-CoA + L-Glutamate <=> CoA + N-Acetyl-L-glutamate (R00259, EC 2.3.1.1). Catalysed by glutamate N-acetyltransferase / amino-acid N-acetyltransferase: argJ (Lm4b_01601).
Step 2: N-Acetyl-L-glutamate <=> N-Acetyl-L-glutamate 5-phosphate. ATP + N-Acetyl-L-glutamate <=> ADP + N-Acetyl-L-glutamate 5-phosphate (R02649, EC 2.7.2.8). Catalysed by acetylglutamate kinase: argB (Lm4b_01600).
Step 3: N-Acetyl-L-glutamate 5-phosphate <=> N-Acetyl-L-glutamate 5-semialdehyde. N-Acetyl-L-glutamate 5-semialdehyde + Orthophosphate + NADP+ <=> N-Acetyl-L-glutamate 5-phosphate + NADPH + H+ (R03443, EC 1.2.1.38). Catalysed by N-acetyl-gamma-glutamyl-phosphate reductase: argC (Lm4b_01602).
Step 4: N-Acetyl-L-glutamate 5-semialdehyde <=> N-Acetylornithine. N-Acetylornithine + 2-Oxoglutarate <=> N-Acetyl-L-glutamate 5-semialdehyde + L-Glutamate (R02283, EC 2.6.1.11). Catalysed by acetylornithine/N-succinyldiaminopimelate aminotransferase: argD (Lm4b_01599).
Step 5: N-Acetylornithine <=> L-Ornithine. N-Acetylornithine + L-Glutamate <=> L-Ornithine + N-Acetyl-L-glutamate (R02282, EC 2.3.1.35). Catalysed by glutamate N-acetyltransferase / amino-acid N-acetyltransferase: argJ.

## Guanine ribonucleotide biosynthesis, IMP => GDP,GTP (module M00050, complete in this genome)
Step 1: IMP <=> Xanthosine 5'-phosphate. IMP + NAD+ + H2O <=> Xanthosine 5'-phosphate + NADH + H+ (R01130, EC 1.1.1.205). Catalysed by IMP dehydrogenase: Lm4b_00136, guaB (Lm4b_02733).
Step 2: Xanthosine 5'-phosphate <=> GMP. ATP + Xanthosine 5'-phosphate + Ammonia <=> AMP + Diphosphate + GMP (R01230, EC 6.3.5.2). Catalysed by GMP synthase (glutamine-hydrolysing): guaA (Lm4b_01109). Alternatively: ATP + Xanthosine 5'-phosphate + L-Glutamine + H2O <=> AMP + Diphosphate + GMP + L-Glutamate (R01231, EC 6.3.5.2). Catalysed by GMP synthase (glutamine-hydrolysing): guaA.
Step 3: GMP <=> GDP. ATP + GMP <=> ADP + GDP (R00332, EC 2.7.4.8). Catalysed by guanylate kinase: Lm4b_01843.
Step 4: GDP <=> GTP. ATP + GDP <=> ADP + GTP (R00330, EC 2.7.4.6). Catalysed by nucleoside-diphosphate kinase: ndk.

## Pyrimidine ribonucleotide biosynthesis, UMP => UDP/UTP,CDP/CTP (module M00052, complete in this genome)
Step 1: UMP <=> UDP. ATP + UMP <=> ADP + UDP (R00158, EC 2.7.4.22). Catalysed by uridylate kinase: smbA (Lm4b_01321).
Step 2: UDP <=> UTP. ATP + UDP <=> ADP + UTP (R00156, EC 2.7.4.6). Catalysed by nucleoside-diphosphate kinase: ndk.
Step 3: UTP <=> CTP. ATP + UTP + Ammonia <=> ADP + Orthophosphate + CTP (R00571, EC 6.3.4.2). Catalysed by CTP synthase: pyrG (Lm4b_02527). Alternatively: ATP + UTP + L-Glutamine + H2O <=> ADP + Orthophosphate + CTP + L-Glutamate (R00573, EC 6.3.4.2). Catalysed by CTP synthase: pyrG.
Step 4: CTP <=> CDP. ATP + CDP <=> ADP + CTP (R00570, EC 2.7.4.6). Catalysed by nucleoside-diphosphate kinase: ndk.

## NAD biosynthesis, aspartate => quinolinate => NAD (module M00115, complete in this genome)
Step 1: L-Aspartate <=> Iminoaspartate. L-Aspartate + Oxygen <=> Iminoaspartate + Hydrogen peroxide (R00481, EC 1.4.3.16). Catalysed by L-aspartate oxidase: nadB (Lm4b_02035).
Step 2: Iminoaspartate <=> Quinolinate. Quinolinate + 2 H2O + Orthophosphate <=> Iminoaspartate + Glycerone phosphate (R04292, EC 2.5.1.72). Catalysed by quinolinate synthase: nadA (Lm4b_02037).
Step 3: Quinolinate <=> Nicotinate D-ribonucleotide. Nicotinate D-ribonucleotide + Diphosphate + CO2 <=> Quinolinate + 5-Phospho-alpha-D-ribose 1-diphosphate (R03348, EC 2.4.2.19). Catalysed by nicotinate-nucleotide pyrophosphorylase (carboxylating): nadC (Lm4b_02036).
Step 4: Nicotinate D-ribonucleotide <=> Deamino-NAD+. ATP + Nicotinate D-ribonucleotide <=> Diphosphate + Deamino-NAD+ (R03005, EC 2.7.7.18). Catalysed by nicotinate-nucleotide adenylyltransferase: Lm4b_01498.
Step 5: Deamino-NAD+ <=> NAD+. ATP + Deamino-NAD+ + Ammonia <=> AMP + Diphosphate + NAD+ (R00189, EC 6.3.1.5). Catalysed by NAD+ synthase: Lm4b_01106.

## Pantothenate biosynthesis, valine/L-aspartate => pantothenate (module M00119, complete in this genome)
Step 1: L-Valine <=> 3-Methyl-2-oxobutanoic acid. Reaction R01214 (Lm4b_00998), as in step 5 of module M00019.
Step 2: 3-Methyl-2-oxobutanoic acid <=> 2-Dehydropantoate. 5,10-Methylenetetrahydrofolate + 3-Methyl-2-oxobutanoic acid + H2O <=> Tetrahydrofolate + 2-Dehydropantoate (R01226, EC 2.1.2.11). Catalysed by 3-methyl-2-oxobutanoate hydroxymethyltransferase: panB (Lm4b_01919).
Step 3: 2-Dehydropantoate <=> (R)-Pantoate. (R)-Pantoate + NADP+ <=> 2-Dehydropantoate + NADPH + H+ (R02472, EC 1.1.1.169). Catalysed by 2-dehydropantoate 2-reductase: Lm4b_02067.
Step 4: New starting compound: L-Aspartate <=> beta-Alanine. L-Aspartate <=> beta-Alanine + CO2 (R00489, EC 4.1.1.11, 4.1.1.15). Catalysed by aspartate 1-decarboxylase: panD (Lm4b_01917); glutamate decarboxylase: Lm4b_02334, Lm4b_02402.
Step 5: (R)-Pantoate + beta-Alanine <=> Pantothenate. ATP + (R)-Pantoate + beta-Alanine <=> AMP + Diphosphate + Pantothenate (R02473, EC 6.3.2.1). Catalysed by pantoate--beta-alanine ligase: panC (Lm4b_01918).

## Coenzyme A biosynthesis, pantothenate => CoA (module M00120, complete in this genome)
Step 1: Pantothenate <=> D-4'-Phosphopantothenate. ATP + Pantothenate <=> ADP + D-4'-Phosphopantothenate (R03018, EC 2.7.1.33). Catalysed by type I pantothenate kinase: Lm4b_00942; type III pantothenate kinase: unnamed protein product (Lm4b_00219).
Step 2: D-4'-Phosphopantothenate <=> (R)-4'-Phosphopantothenoyl-L-cysteine. CTP + D-4'-Phosphopantothenate + L-Cysteine <=> CMP + Diphosphate + (R)-4'-Phosphopantothenoyl-L-cysteine (R04231, EC 6.3.2.5). Catalysed by phosphopantothenoylcysteine decarboxylase / phosphopantothenate---cysteine ligase: Lm4b_01841.
Step 3: (R)-4'-Phosphopantothenoyl-L-cysteine <=> Pantetheine 4'-phosphate. (R)-4'-Phosphopantothenoyl-L-cysteine <=> Pantetheine 4'-phosphate + CO2 (R03269, EC 4.1.1.36). Catalysed by phosphopantothenoylcysteine decarboxylase / phosphopantothenate---cysteine ligase: Lm4b_01841.
Step 4: Pantetheine 4'-phosphate <=> Dephospho-CoA. ATP + Pantetheine 4'-phosphate <=> Diphosphate + Dephospho-CoA (R03035, EC 2.7.7.3). Catalysed by pantetheine-phosphate adenylyltransferase: Lm4b_02073.
Step 5: Dephospho-CoA <=> CoA. ATP + Dephospho-CoA <=> ADP + CoA (R00130, EC 2.7.1.24). Catalysed by dephospho-CoA kinase: Lm4b_01574.

## Molybdenum cofactor biosynthesis, GTP => molybdenum cofactor (module M00880, complete in this genome)
Step 1: GTP <=> (8S)-3',8-Cyclo-7,8-dihydroguanosine 5'-triphosphate. GTP + S-Adenosyl-L-methionine + Reduced acceptor <=> (8S)-3',8-Cyclo-7,8-dihydroguanosine 5'-triphosphate + 5'-Deoxyadenosine + L-Methionine + Acceptor (R09394, EC 4.1.99.22). Catalysed by GTP 3',8-cyclase: Lm4b_01067.
Step 2: (8S)-3',8-Cyclo-7,8-dihydroguanosine 5'-triphosphate <=> Precursor Z. (8S)-3',8-Cyclo-7,8-dihydroguanosine 5'-triphosphate + H2O <=> Precursor Z + Diphosphate (R11372, EC 4.6.1.17). Catalysed by cyclic pyranopterin monophosphate synthase: Lm4b_01066.
Step 3: Precursor Z <=> Molybdopterin. Precursor Z + 2 Thiocarboxy-[sulfur-carrier protein] <=> Molybdopterin + 2 Sulfur-carrier protein (R09395, EC 2.8.1.12). Catalysed by molybdopterin synthase catalytic subunit: Lm4b_01064.
Step 4: Molybdopterin <=> Adenylated molybdopterin. ATP + Molybdopterin <=> Diphosphate + Adenylated molybdopterin (R09726, EC 2.7.7.75). Catalysed by molybdopterin adenylyltransferase: Lm4b_01068.
Step 5: Adenylated molybdopterin <=> Molybdoenzyme molybdenum cofactor. Adenylated molybdopterin + Molybdate <=> Molybdoenzyme molybdenum cofactor + AMP + H2O (R09735, EC 2.10.1.1). Catalysed by molybdopterin molybdotransferase: Lm4b_01062.

## Adenine ribonucleotide biosynthesis, IMP => ADP,ATP (module M00049, complete in this genome)
Step 1: IMP <=> N6-(1,2-Dicarboxyethyl)-AMP. GTP + IMP + L-Aspartate <=> GDP + Orthophosphate + N6-(1,2-Dicarboxyethyl)-AMP (R01135, EC 6.3.4.4). Catalysed by adenylosuccinate synthase: purA (Lm4b_00064).
Step 2: N6-(1,2-Dicarboxyethyl)-AMP <=> AMP. N6-(1,2-Dicarboxyethyl)-AMP <=> Fumarate + AMP (R01083, EC 4.3.2.2). Catalysed by adenylosuccinate lyase: purB.
Step 3: AMP <=> ADP. ATP + AMP <=> 2 ADP (R00127, EC 2.7.4.3). Catalysed by adenylate kinase: adk (Lm4b_02578).
Step 4: ADP <=> ATP. ATP + NDP <=> ADP + Nucleoside triphosphate (R00331, EC 2.7.4.6). Catalysed by nucleoside-diphosphate kinase: ndk.

## C1-unit interconversion, prokaryotes (module M00140, complete in this genome)
Step 1: Tetrahydrofolate <=> 5,10-Methylenetetrahydrofolate. 5,10-Methylenetetrahydrofolate + Glycine + H2O <=> Tetrahydrofolate + L-Serine (R00945, EC 2.1.2.1). Catalysed by glycine hydroxymethyltransferase: glyA (Lm4b_02508).
Step 2: 5,10-Methylenetetrahydrofolate <=> 5,10-Methenyltetrahydrofolate. 5,10-Methylenetetrahydrofolate + NADP+ <=> 5,10-Methenyltetrahydrofolate + NADPH (R01220, EC 1.5.1.5). Catalysed by methylenetetrahydrofolate dehydrogenase (NADP+) / methenyltetrahydrofolate cyclohydrolase: folD (Lm4b_01368).
Step 3: 5,10-Methenyltetrahydrofolate <=> 10-Formyltetrahydrofolate. 5,10-Methenyltetrahydrofolate + H2O <=> 10-Formyltetrahydrofolate + H+ (R01655, EC 3.5.4.9). Catalysed by methylenetetrahydrofolate dehydrogenase (NADP+) / methenyltetrahydrofolate cyclohydrolase: folD.
Step 4: 10-Formyltetrahydrofolate <=> Tetrahydrofolate. Tetrahydrofolate + Formate + ATP <=> ADP + Orthophosphate + 10-Formyltetrahydrofolate (R00943, EC 6.3.4.3). Catalysed by formate--tetrahydrofolate ligase: Lm4b_01893.

## Glycine cleavage system (module M00621, complete in this genome)
Step 1: Glycine + Lipoylprotein <=> [Protein]-S8-aminomethyldihydrolipoyllysine + CO2 (R03425, EC 1.4.4.2). Catalysed by glycine cleavage system P protein (glycine dehydrogenase) subunit 1: Lm4b_01357; glycine cleavage system P protein (glycine dehydrogenase) subunit 2: Lm4b_01358.
Step 2: [Protein]-S8-aminomethyldihydrolipoyllysine + Tetrahydrofolate <=> Dihydrolipoylprotein + 5,10-Methylenetetrahydrofolate + Ammonia (R04125, EC 2.1.2.10). Catalysed by glycine cleavage system T protein (aminomethyltransferase): Lm4b_01356.
Step 3: Dihydrolipoylprotein <=> Lipoylprotein. Dihydrolipoylprotein + NAD+ <=> Lipoylprotein + NADH + H+ (R03815, EC 1.8.1.4). Catalysed by dihydrolipoyl dehydrogenase: PdhD (Lm4b_01075), Lm4b_01380.
Step 4: From the substrate of step 2: Glycine + Tetrahydrofolate <=> Ammonia + 5,10-Methylenetetrahydrofolate. Glycine + Tetrahydrofolate + NAD+ <=> 5,10-Methylenetetrahydrofolate + Ammonia + CO2 + NADH + H+ (R01221, EC 1.4.1.27). Catalysed by glycine cleavage system P protein (glycine dehydrogenase) subunit 1: Lm4b_01357; glycine cleavage system P protein (glycine dehydrogenase) subunit 2: Lm4b_01358; dihydrolipoyl dehydrogenase: PdhD, Lm4b_01380; glycine cleavage system T protein (aminomethyltransferase): Lm4b_01356; glycine cleavage system H protein: Lm4b_02393.
